ecModel_batch (SysBioChalmers/EnzymeConstrained_humanModels): Reactions with no subsystem (part 4 of 5)
Organism: Homo sapiens
1976 reactions and 1976 genes.

1195. draw_prot_Q5XPI4
   148.514 prot_pool => prot_Q5XPI4  (extracellular)
   Genes: RNF123

1196. draw_prot_Q63HM1
   33.9913 prot_pool => prot_Q63HM1  (extracellular)
   Genes: AFMID

1197. draw_prot_Q63HR2
   152.58 prot_pool => prot_Q63HR2  (extracellular)
   Genes: TNS2

1198. draw_prot_Q643R3
   57.2188 prot_pool => prot_Q643R3  (extracellular)
   Genes: LPCAT4

1199. draw_prot_Q67FW5
   40.7128 prot_pool => prot_Q67FW5  (extracellular)
   Genes: QTGAL

1200. draw_prot_Q68CP4
   73.2928 prot_pool => prot_Q68CP4  (extracellular)
   Genes: HGSNAT

1201. draw_prot_Q68CQ7
   41.9349 prot_pool => prot_Q68CQ7  (extracellular)
   Genes: GLT8D1

1202. draw_prot_Q6DT37
   172.458 prot_pool => prot_Q6DT37  (extracellular)
   Genes: CDC42BPG

1203. draw_prot_Q6IA69
   79.2842 prot_pool => prot_Q6IA69  (extracellular)
   Genes: NADSYN1

1204. draw_prot_Q6IPT4
   35.8916 prot_pool => prot_Q6IPT4  (extracellular)
   Genes: CYB5R5

1205. draw_prot_Q6J9G0
   47.5764 prot_pool => prot_Q6J9G0  (extracellular)
   Genes: STYK1

1206. draw_prot_Q6JQN1
   118.833 prot_pool => prot_Q6JQN1  (extracellular)
   Genes: ACAD10

1207. draw_prot_Q6NVY1
   43.4818 prot_pool => prot_Q6NVY1  (extracellular)
   Genes: HIBCH

1208. draw_prot_Q6P0Q8
   196.435 prot_pool => prot_Q6P0Q8  (extracellular)
   Genes: MAST2

1209. draw_prot_Q6P1A2
   56.0343 prot_pool => prot_Q6P1A2  (extracellular)
   Genes: LPCAT3

1210. draw_prot_Q6P1J6
   163.079 prot_pool => prot_Q6P1J6  (extracellular)
   Genes: PLB1

1211. draw_prot_Q6P1M0
   72.0636 prot_pool => prot_Q6P1M0  (extracellular)
   Genes: SLC27A4

1212. draw_prot_Q6P4F1
   56.0938 prot_pool => prot_Q6P4F1  (extracellular)
   Genes: POFUT3

1213. draw_prot_Q6P5Z2
   99.42 prot_pool => prot_Q6P5Z2  (extracellular)
   Genes: PKN3

1214. draw_prot_Q6P9A2
   69.56 prot_pool => prot_Q6P9A2  (extracellular)
   Genes: GALNT18

1215. draw_prot_Q6P9G0
   26.6888 prot_pool => prot_Q6P9G0  (extracellular)
   Genes: CYB5D1

1216. draw_prot_Q6PCB7
   71.1076 prot_pool => prot_Q6PCB7  (extracellular)
   Genes: SLC27A1

1217. draw_prot_Q6PCE3
   70.4408 prot_pool => prot_Q6PCE3  (extracellular)
   Genes: PGM2L1

1218. draw_prot_Q6PFW1
   159.52 prot_pool => prot_Q6PFW1  (extracellular)
   Genes: PPIP5K1

1219. draw_prot_Q6PHR2
   53.4442 prot_pool => prot_Q6PHR2  (extracellular)
   Genes: ULK3

1220. draw_prot_Q6PII5
   31.5571 prot_pool => prot_Q6PII5  (extracellular)
   Genes: HAGHL

1221. draw_prot_Q6PIY7
   56.0272 prot_pool => prot_Q6PIY7  (extracellular)
   Genes: TENT2

1222. draw_prot_Q6PKH6
   24.5854 prot_pool => prot_Q6PKH6  (extracellular)
   Genes: DHRS4L2

1223. draw_prot_Q6PRD7
   25.9594 prot_pool => prot_Q6PRD7  (extracellular)
   Genes: CEMP1

1224. draw_prot_Q6T4P5
   76.0368 prot_pool => prot_Q6T4P5  (extracellular)
   Genes: PLPPR3

1225. draw_prot_Q6UB35
   105.789 prot_pool => prot_Q6UB35  (extracellular)
   Genes: MTHFD1L

1226. draw_prot_Q6UVY6
   69.6518 prot_pool => prot_Q6UVY6  (extracellular)
   Genes: MOXD1

1227. draw_prot_Q6UWM9
   60.2538 prot_pool => prot_Q6UWM9  (extracellular)
   Genes: UGT2A3

1228. draw_prot_Q6UWP7
   48.9197 prot_pool => prot_Q6UWP7  (extracellular)
   Genes: LCLAT1

1229. draw_prot_Q6UWU2
   74.1574 prot_pool => prot_Q6UWU2  (extracellular)
   Genes: GLB1L

1230. draw_prot_Q6UX72
   43.7511 prot_pool => prot_Q6UX72  (extracellular)
   Genes: B3GNT9

1231. draw_prot_Q6UX98
   30.1756 prot_pool => prot_Q6UX98  (extracellular)
   Genes: ZDHHC24

1232. draw_prot_Q6VVX0
   57.3587 prot_pool => prot_Q6VVX0  (extracellular)
   Genes: CYP2R1

1233. draw_prot_Q6XPS3
   61.1112 prot_pool => prot_Q6XPS3  (extracellular)
   Genes: TPTE2

1234. draw_prot_Q6XQN6
   57.578 prot_pool => prot_Q6XQN6  (extracellular)
   Genes: NAPRT

1235. draw_prot_Q6XUX3
   105.205 prot_pool => prot_Q6XUX3  (extracellular)
   Genes: DSTYK

1236. draw_prot_Q6Y1H2
   28.3681 prot_pool => prot_Q6Y1H2  (extracellular)
   Genes: HACD2

1237. draw_prot_Q6Y288
   56.5633 prot_pool => prot_Q6Y288  (extracellular)
   Genes: B3GLCT

1238. draw_prot_Q6YFQ2
   10.5288 prot_pool => prot_Q6YFQ2  (extracellular)
   Genes: COX6B2

1239. draw_prot_Q6YP21
   51.3998 prot_pool => prot_Q6YP21  (extracellular)
   Genes: KYAT3

1240. draw_prot_Q6ZMB0
   42.7479 prot_pool => prot_Q6ZMB0  (extracellular)
   Genes: B3GNT6

1241. draw_prot_Q6ZMG9
   44.8894 prot_pool => prot_Q6ZMG9  (extracellular)
   Genes: CERS6

1242. draw_prot_Q6ZNC8
   56.5567 prot_pool => prot_Q6ZNC8  (extracellular)
   Genes: MBOAT1

1243. draw_prot_Q6ZNF0
   50.4792 prot_pool => prot_Q6ZNF0  (extracellular)
   Genes: ACP7

1244. draw_prot_Q6ZNR0
   18.1617 prot_pool => prot_Q6ZNR0  (extracellular)
   Genes: TMEM91

1245. draw_prot_Q6ZS86
   59.1555 prot_pool => prot_Q6ZS86  (extracellular)
   Genes: GK5

1246. draw_prot_Q6ZVD8
   146.75 prot_pool => prot_Q6ZVD8  (extracellular)
   Genes: PHLPP2

1247. draw_prot_Q6ZWL3
   60.7236 prot_pool => prot_Q6ZWL3  (extracellular)
   Genes: CYP4V2

1248. draw_prot_Q6ZWT7
   59.5261 prot_pool => prot_Q6ZWT7  (extracellular)
   Genes: MBOAT2

1249. draw_prot_Q709F0
   87.2826 prot_pool => prot_Q709F0  (extracellular)
   Genes: ACAD11

1250. draw_prot_Q75T13
   105.382 prot_pool => prot_Q75T13  (extracellular)
   Genes: PGAP1

1251. draw_prot_Q76I76
   158.215 prot_pool => prot_Q76I76  (extracellular)
   Genes: SSH2

1252. draw_prot_Q76KP1
   116.513 prot_pool => prot_Q76KP1  (extracellular)
   Genes: B4GALNT4

1253. draw_prot_Q7KZI7
   87.9101 prot_pool => prot_Q7KZI7  (extracellular)
   Genes: MARK2

1254. draw_prot_Q7L1S5
   52.0543 prot_pool => prot_Q7L1S5  (extracellular)
   Genes: CHST9

1255. draw_prot_Q7L1T6
   59.4731 prot_pool => prot_Q7L1T6  (extracellular)
   Genes: CYB5R4

1256. draw_prot_Q7L266
   32.0542 prot_pool => prot_Q7L266  (extracellular)
   Genes: ASRGL1

1257. draw_prot_Q7L5N7
   60.2073 prot_pool => prot_Q7L5N7  (extracellular)
   Genes: LPCAT2

1258. draw_prot_Q7L7X3
   116.069 prot_pool => prot_Q7L7X3  (extracellular)
   Genes: TAOK1

1259. draw_prot_Q7LFX5
   64.9256 prot_pool => prot_Q7LFX5  (extracellular)
   Genes: CHST15

1260. draw_prot_Q7LG56
   40.736 prot_pool => prot_Q7LG56  (extracellular)
   Genes: RRM2B

1261. draw_prot_Q7LGA3
   41.8808 prot_pool => prot_Q7LGA3  (extracellular)
   Genes: HS2ST1

1262. draw_prot_Q7LGC8
   54.7056 prot_pool => prot_Q7LGC8  (extracellular)
   Genes: CHST3

1263. draw_prot_Q7Z2Z2
   125.429 prot_pool => prot_Q7Z2Z2  (extracellular)
   Genes: EFL1

1264. draw_prot_Q7Z3B4
   55.4347 prot_pool => prot_Q7Z3B4  (extracellular)
   Genes: NUP54

1265. draw_prot_Q7Z449
   61.9867 prot_pool => prot_Q7Z449  (extracellular)
   Genes: CYP2U1

1266. draw_prot_Q7Z4L0
   8.12864 prot_pool => prot_Q7Z4L0  (extracellular)
   Genes: COX8C

1267. draw_prot_Q7Z4N8
   61.1258 prot_pool => prot_Q7Z4N8  (extracellular)
   Genes: P4HA3

1268. draw_prot_Q7Z4W1
   25.9128 prot_pool => prot_Q7Z4W1  (extracellular)
   Genes: DCXR

1269. draw_prot_Q7Z5J1
   34.2882 prot_pool => prot_Q7Z5J1  (extracellular)
   Genes: HSD11B1L

1270. draw_prot_Q7Z7M9
   106.265 prot_pool => prot_Q7Z7M9  (extracellular)
   Genes: GALNT5

1271. draw_prot_Q86SF2
   75.3883 prot_pool => prot_Q86SF2  (extracellular)
   Genes: GALNT7

1272. draw_prot_Q86SG6
   74.8058 prot_pool => prot_Q86SG6  (extracellular)
   Genes: NEK8

1273. draw_prot_Q86SK9
   37.6101 prot_pool => prot_Q86SK9  (extracellular)
   Genes: SCD5

1274. draw_prot_Q86SQ9
   38.6572 prot_pool => prot_Q86SQ9  (extracellular)
   Genes: DHDDS

1275. draw_prot_Q86SR1
   68.9913 prot_pool => prot_Q86SR1  (extracellular)
   Genes: GALNT10

1276. draw_prot_Q86T03
   29.4695 prot_pool => prot_Q86T03  (extracellular)
   Genes: PIP4P1

1277. draw_prot_Q86TP1
   50.1993 prot_pool => prot_Q86TP1  (extracellular)
   Genes: PRUNE1

1278. draw_prot_Q86TX2
   46.277 prot_pool => prot_Q86TX2  (extracellular)
   Genes: ACOT1

1279. draw_prot_Q86UE8
   87.6602 prot_pool => prot_Q86UE8  (extracellular)
   Genes: TLK2

1280. draw_prot_Q86UL3
   52.0706 prot_pool => prot_Q86UL3  (extracellular)
   Genes: GPAT4

1281. draw_prot_Q86UX6
   54.9941 prot_pool => prot_Q86UX6  (extracellular)
   Genes: STK32C

1282. draw_prot_Q86UY6
   27.1936 prot_pool => prot_Q86UY6  (extracellular)
   Genes: NAA40

1283. draw_prot_Q86UY8
   63.4192 prot_pool => prot_Q86UY8  (extracellular)
   Genes: NT5DC3

1284. draw_prot_Q86V21
   75.1434 prot_pool => prot_Q86V21  (extracellular)
   Genes: AACS

1285. draw_prot_Q86V86
   35.8909 prot_pool => prot_Q86V86  (extracellular)
   Genes: PIM3

1286. draw_prot_Q86V88
   20.1087 prot_pool => prot_Q86V88  (extracellular)
   Genes: MDP1

1287. draw_prot_Q86VD9
   63.4708 prot_pool => prot_Q86VD9  (extracellular)
   Genes: PIGZ

1288. draw_prot_Q86VQ6
   70.6821 prot_pool => prot_Q86VQ6  (extracellular)
   Genes: TXNRD3

1289. draw_prot_Q86VZ5
   49.2072 prot_pool => prot_Q86VZ5  (extracellular)
   Genes: SGMS1

1290. draw_prot_Q86WU2
   54.8701 prot_pool => prot_Q86WU2  (extracellular)
   Genes: LDHD

1291. draw_prot_Q86X52
   91.7836 prot_pool => prot_Q86X52  (extracellular)
   Genes: CHSY1

1292. draw_prot_Q86XE5
   35.2483 prot_pool => prot_Q86XE5  (extracellular)
   Genes: HOGA1

1293. draw_prot_Q86XF0
   21.6198 prot_pool => prot_Q86XF0  (extracellular)
   Genes: DHFR2

1294. draw_prot_Q86XI6
   32.6948 prot_pool => prot_Q86XI6  (extracellular)
   Genes: PPP1R3B

1295. draw_prot_Q86XP1
   134.864 prot_pool => prot_Q86XP1  (extracellular)
   Genes: DGKH

1296. draw_prot_Q86Y07
   58.1398 prot_pool => prot_Q86Y07  (extracellular)
   Genes: VRK2

1297. draw_prot_Q86Y39
   14.8519 prot_pool => prot_Q86Y39  (extracellular)
   Genes: NDUFA11

1298. draw_prot_Q86Y97
   52.1128 prot_pool => prot_Q86Y97  (extracellular)
   Genes: KMT5C

1299. draw_prot_Q86YH6
   44.1283 prot_pool => prot_Q86YH6  (extracellular)
   Genes: PDSS2

1300. draw_prot_Q86YN1
   27.0304 prot_pool => prot_Q86YN1  (extracellular)
   Genes: DOLPP1

1301. draw_prot_Q86YV5
   149.623 prot_pool => prot_Q86YV5  (extracellular)
   Genes: PRAG1

1302. draw_prot_Q86Z02
   130.842 prot_pool => prot_Q86Z02  (extracellular)
   Genes: HIPK1

1303. draw_prot_Q8IU85
   42.9134 prot_pool => prot_Q8IU85  (extracellular)
   Genes: CAMK1D

1304. draw_prot_Q8IUC8
   64.05 prot_pool => prot_Q8IUC8  (extracellular)
   Genes: GALNT13

1305. draw_prot_Q8IUH4
   70.86 prot_pool => prot_Q8IUH4  (extracellular)
   Genes: ZDHHC13

1306. draw_prot_Q8IUH5
   72.6391 prot_pool => prot_Q8IUH5  (extracellular)
   Genes: ZDHHC17

1307. draw_prot_Q8IUZ5
   49.7101 prot_pool => prot_Q8IUZ5  (extracellular)
   Genes: PHYKPL

1308. draw_prot_Q8IV08
   54.7049 prot_pool => prot_Q8IV08  (extracellular)
   Genes: PLD3

1309. draw_prot_Q8IV63
   52.8808 prot_pool => prot_Q8IV63  (extracellular)
   Genes: VRK3

1310. draw_prot_Q8IVF5
   190.101 prot_pool => prot_Q8IVF5  (extracellular)
   Genes: TIAM2

1311. draw_prot_Q8IVH4
   46.5379 prot_pool => prot_Q8IVH4  (extracellular)
   Genes: ENSG00000151611

1312. draw_prot_Q8IVH8
   101.315 prot_pool => prot_Q8IVH8  (extracellular)
   Genes: MAP4K3

1313. draw_prot_Q8IVQ6
   31.3849 prot_pool => prot_Q8IVQ6  (extracellular)
   Genes: ZDHHC21

1314. draw_prot_Q8IVS2
   42.9612 prot_pool => prot_Q8IVS2  (extracellular)
   Genes: MCAT

1315. draw_prot_Q8IVS8
   55.2524 prot_pool => prot_Q8IVS8  (extracellular)
   Genes: GLYCTK

1316. draw_prot_Q8IW41
   54.22 prot_pool => prot_Q8IW41  (extracellular)
   Genes: MAPKAPK5

1317. draw_prot_Q8IWU2
   164.899 prot_pool => prot_Q8IWU2  (extracellular)
   Genes: LMTK2

1318. draw_prot_Q8IWW8
   50.3076 prot_pool => prot_Q8IWW8  (extracellular)
   Genes: ADHFE1

1319. draw_prot_Q8IWX5
   44.7403 prot_pool => prot_Q8IWX5  (extracellular)
   Genes: SGPP2

1320. draw_prot_Q8IX04
   52.2635 prot_pool => prot_Q8IX04  (extracellular)
   Genes: UEVLD

1321. draw_prot_Q8IXJ6
   43.1818 prot_pool => prot_Q8IXJ6  (extracellular)
   Genes: SIRT2

1322. draw_prot_Q8IXK2
   66.9378 prot_pool => prot_Q8IXK2  (extracellular)
   Genes: GALNT12

1323. draw_prot_Q8IXW5
   69.508 prot_pool => prot_Q8IXW5  (extracellular)
   Genes: RPAP2

1324. draw_prot_Q8IY17
   149.994 prot_pool => prot_Q8IY17  (extracellular)
   Genes: PNPLA6

1325. draw_prot_Q8IY26
   32.1936 prot_pool => prot_Q8IY26  (extracellular)
   Genes: PLPP6

1326. draw_prot_Q8IYP9
   45.9826 prot_pool => prot_Q8IYP9  (extracellular)
   Genes: ZDHHC23

1327. draw_prot_Q8IYT8
   112.694 prot_pool => prot_Q8IYT8  (extracellular)
   Genes: ULK2

1328. draw_prot_Q8IZ52
   85.4668 prot_pool => prot_Q8IZ52  (extracellular)
   Genes: CHPF

1329. draw_prot_Q8IZD2
   204.963 prot_pool => prot_Q8IZD2  (extracellular)
   Genes: KMT2E

1330. draw_prot_Q8IZL9
   38.6945 prot_pool => prot_Q8IZL9  (extracellular)
   Genes: CDK20

1331. draw_prot_Q8IZN3
   53.3881 prot_pool => prot_Q8IZN3  (extracellular)
   Genes: ZDHHC14

1332. draw_prot_Q8IZV5
   38.087 prot_pool => prot_Q8IZV5  (extracellular)
   Genes: RDH10

1333. draw_prot_Q8N0V5
   45.8729 prot_pool => prot_Q8N0V5  (extracellular)
   Genes: GCNT2

1334. draw_prot_Q8N0W3
   117.622 prot_pool => prot_Q8N0W3  (extracellular)
   Genes: FCSK

1335. draw_prot_Q8N0X4
   37.3591 prot_pool => prot_Q8N0X4  (extracellular)
   Genes: CLYBL

1336. draw_prot_Q8N142
   50.2078 prot_pool => prot_Q8N142  (extracellular)
   Genes: ADSS1

1337. draw_prot_Q8N159
   58.1562 prot_pool => prot_Q8N159  (extracellular)
   Genes: NAGS

1338. draw_prot_Q8N1F7
   93.4875 prot_pool => prot_Q8N1F7  (extracellular)
   Genes: NUP93

1339. draw_prot_Q8N1Q1
   29.4429 prot_pool => prot_Q8N1Q1  (extracellular)
   Genes: CA13

1340. draw_prot_Q8N2A8
   28.2724 prot_pool => prot_Q8N2A8  (extracellular)
   Genes: PLD6

1341. draw_prot_Q8N2K0
   45.0964 prot_pool => prot_Q8N2K0  (extracellular)
   Genes: ABHD12

1342. draw_prot_Q8N335
   38.4183 prot_pool => prot_Q8N335  (extracellular)
   Genes: GPD1L

1343. draw_prot_Q8N3E9
   89.2578 prot_pool => prot_Q8N3E9  (extracellular)
   Genes: PLCD3

1344. draw_prot_Q8N3J5
   40.9971 prot_pool => prot_Q8N3J5  (extracellular)
   Genes: PPM1K

1345. draw_prot_Q8N4A0
   66.6652 prot_pool => prot_Q8N4A0  (extracellular)
   Genes: GALNT4

1346. draw_prot_Q8N4C8
   149.821 prot_pool => prot_Q8N4C8  (extracellular)
   Genes: MINK1

1347. draw_prot_Q8N4L2
   28.0809 prot_pool => prot_Q8N4L2  (extracellular)
   Genes: PIP4P2

1348. draw_prot_Q8N4Q0
   40.14 prot_pool => prot_Q8N4Q0  (extracellular)
   Genes: PTGR3

1349. draw_prot_Q8N4T8
   25.3011 prot_pool => prot_Q8N4T8  (extracellular)
   Genes: CBR4

1350. draw_prot_Q8N5B7
   45.7517 prot_pool => prot_Q8N5B7  (extracellular)
   Genes: CERS5

1351. draw_prot_Q8N5D6
   40.1269 prot_pool => prot_Q8N5D6  (extracellular)
   Genes: GBGT1

1352. draw_prot_Q8N5S9
   55.735 prot_pool => prot_Q8N5S9  (extracellular)
   Genes: CAMKK1

1353. draw_prot_Q8N5Z0
   47.3513 prot_pool => prot_Q8N5Z0  (extracellular)
   Genes: AADAT

1354. draw_prot_Q8N6G5
   62.5715 prot_pool => prot_Q8N6G5  (extracellular)
   Genes: CSGALNACT2

1355. draw_prot_Q8N6T7
   39.1187 prot_pool => prot_Q8N6T7  (extracellular)
   Genes: SIRT6

1356. draw_prot_Q8N961
   113.656 prot_pool => prot_Q8N961  (extracellular)
   Genes: ABTB2

1357. draw_prot_Q8N9F0
   32.8371 prot_pool => prot_Q8N9F0  (extracellular)
   Genes: ASPNAT

1358. draw_prot_Q8NB16
   54.4785 prot_pool => prot_Q8NB16  (extracellular)
   Genes: MLKL

1359. draw_prot_Q8NB49
   129.476 prot_pool => prot_Q8NB49  (extracellular)
   Genes: ATP11C

1360. draw_prot_Q8NBE8
   63.9224 prot_pool => prot_Q8NBE8  (extracellular)
   Genes: ENSG00000213160

1361. draw_prot_Q8NBL1
   46.1887 prot_pool => prot_Q8NBL1  (extracellular)
   Genes: POGLUT1

1362. draw_prot_Q8NBM4
   38.9633 prot_pool => prot_Q8NBM4  (extracellular)
   Genes: UBAC2

1363. draw_prot_Q8NBN7
   35.9319 prot_pool => prot_Q8NBN7  (extracellular)
   Genes: RDH13

1364. draw_prot_Q8NBQ5
   32.9354 prot_pool => prot_Q8NBQ5  (extracellular)
   Genes: HSD17B11

1365. draw_prot_Q8NBV4
   29.4476 prot_pool => prot_Q8NBV4  (extracellular)
   Genes: PLPP7

1366. draw_prot_Q8NBX0
   47.1509 prot_pool => prot_Q8NBX0  (extracellular)
   Genes: SCCPDH

1367. draw_prot_Q8NBZ7
   47.5763 prot_pool => prot_Q8NBZ7  (extracellular)
   Genes: UXS1

1368. draw_prot_Q8NCC3
   46.6573 prot_pool => prot_Q8NCC3  (extracellular)
   Genes: PLA2G15

1369. draw_prot_Q8NCE2
   72.2028 prot_pool => prot_Q8NCE2  (extracellular)
   Genes: MTMR14

1370. draw_prot_Q8NCG7
   73.7317 prot_pool => prot_Q8NCG7  (extracellular)
   Genes: DAGLB

1371. draw_prot_Q8NCH0
   42.9969 prot_pool => prot_Q8NCH0  (extracellular)
   Genes: CHST14

1372. draw_prot_Q8NCJ5
   49.6935 prot_pool => prot_Q8NCJ5  (extracellular)
   Genes: SPRYD3

1373. draw_prot_Q8NCL4
   71.1579 prot_pool => prot_Q8NCL4  (extracellular)
   Genes: GALNT6

1374. draw_prot_Q8NCN5
   99.3636 prot_pool => prot_Q8NCN5  (extracellular)
   Genes: PDPR

1375. draw_prot_Q8NCR0
   56.7031 prot_pool => prot_Q8NCR0  (extracellular)
   Genes: B3GALNT2

1376. draw_prot_Q8NCW6
   68.9183 prot_pool => prot_Q8NCW6  (extracellular)
   Genes: GALNT11

1377. draw_prot_Q8NE62
   65.358 prot_pool => prot_Q8NE62  (extracellular)
   Genes: CHDH

1378. draw_prot_Q8NEB5
   29.4841 prot_pool => prot_Q8NEB5  (extracellular)
   Genes: PLPP5

1379. draw_prot_Q8NEB9
   101.548 prot_pool => prot_Q8NEB9  (extracellular)
   Genes: PIK3C3

1380. draw_prot_Q8NEJ0
   21.0664 prot_pool => prot_Q8NEJ0  (extracellular)
   Genes: DUSP18

1381. draw_prot_Q8NEY4
   48.7582 prot_pool => prot_Q8NEY4  (extracellular)
   Genes: ATP6V1C2

1382. draw_prot_Q8NEZ4
   541.367 prot_pool => prot_Q8NEZ4  (extracellular)
   Genes: KMT2C

1383. draw_prot_Q8NF37
   59.151 prot_pool => prot_Q8NF37  (extracellular)
   Genes: LPCAT1

1384. draw_prot_Q8NFF5
   65.265 prot_pool => prot_Q8NFF5  (extracellular)
   Genes: FLAD1

1385. draw_prot_Q8NFH3
   42.1504 prot_pool => prot_Q8NFH3  (extracellular)
   Genes: NUP43

1386. draw_prot_Q8NFH4
   36.7072 prot_pool => prot_Q8NFH4  (extracellular)
   Genes: NUP37

1387. draw_prot_Q8NFH5
   34.7737 prot_pool => prot_Q8NFH5  (extracellular)
   Genes: NUP35

1388. draw_prot_Q8NFI3
   83.9861 prot_pool => prot_Q8NFI3  (extracellular)
   Genes: ENGASE

1389. draw_prot_Q8NFL0
   45.9868 prot_pool => prot_Q8NFL0  (extracellular)
   Genes: B3GNT7

1390. draw_prot_Q8NFU5
   47.2212 prot_pool => prot_Q8NFU5  (extracellular)
   Genes: IPMK

1391. draw_prot_Q8NFW8
   48.3788 prot_pool => prot_Q8NFW8  (extracellular)
   Genes: CMAS

1392. draw_prot_Q8NG66
   74.1916 prot_pool => prot_Q8NG66  (extracellular)
   Genes: NEK11

1393. draw_prot_Q8NHU3
   42.2797 prot_pool => prot_Q8NHU3  (extracellular)
   Genes: SGMS2

1394. draw_prot_Q8NHY0
   63.2574 prot_pool => prot_Q8NHY0  (extracellular)
   Genes: B4GALNT2

1395. draw_prot_Q8TAS1
   46.5459 prot_pool => prot_Q8TAS1  (extracellular)
   Genes: UHMK1

1396. draw_prot_Q8TBE9
   27.8128 prot_pool => prot_Q8TBE9  (extracellular)
   Genes: NANP

1397. draw_prot_Q8TBF5
   28.7883 prot_pool => prot_Q8TBF5  (extracellular)
   Genes: PIGX

1398. draw_prot_Q8TBX8
   47.2994 prot_pool => prot_Q8TBX8  (extracellular)
   Genes: PIP4K2C

1399. draw_prot_Q8TC12
   35.3859 prot_pool => prot_Q8TC12  (extracellular)
   Genes: RDH11

1400. draw_prot_Q8TCD5
   23.3826 prot_pool => prot_Q8TCD5  (extracellular)
   Genes: NT5C

1401. draw_prot_Q8TCD6
   27.7686 prot_pool => prot_Q8TCD6  (extracellular)
   Genes: PHOSPHO2

1402. draw_prot_Q8TCG2
   54.7437 prot_pool => prot_Q8TCG2  (extracellular)
   Genes: PI4K2B

1403. draw_prot_Q8TCJ2
   93.6733 prot_pool => prot_Q8TCJ2  (extracellular)
   Genes: STT3B

1404. draw_prot_Q8TCT0
   59.9769 prot_pool => prot_Q8TCT0  (extracellular)
   Genes: CERK

1405. draw_prot_Q8TD19
   107.167 prot_pool => prot_Q8TD19  (extracellular)
   Genes: NEK9

1406. draw_prot_Q8TD30
   57.9031 prot_pool => prot_Q8TD30  (extracellular)
   Genes: GPT2

1407. draw_prot_Q8TDC3
   85.0864 prot_pool => prot_Q8TDC3  (extracellular)
   Genes: BRSK1

1408. draw_prot_Q8TDQ7
   31.0843 prot_pool => prot_Q8TDQ7  (extracellular)
   Genes: GNPDA2

1409. draw_prot_Q8TDR2
   58.051 prot_pool => prot_Q8TDR2  (extracellular)
   Genes: STK35

1410. draw_prot_Q8TDX6
   61.2937 prot_pool => prot_Q8TDX6  (extracellular)
   Genes: CSGALNACT1

1411. draw_prot_Q8TDX7
   34.5507 prot_pool => prot_Q8TDX7  (extracellular)
   Genes: NEK7

1412. draw_prot_Q8TE04
   64.3388 prot_pool => prot_Q8TE04  (extracellular)
   Genes: PANK1

1413. draw_prot_Q8TE77
   72.9951 prot_pool => prot_Q8TE77  (extracellular)
   Genes: SSH3

1414. draw_prot_Q8TE99
   55.2394 prot_pool => prot_Q8TE99  (extracellular)
   Genes: PXYLP1

1415. draw_prot_Q8TED1
   23.8807 prot_pool => prot_Q8TED1  (extracellular)
   Genes: GPX8

1416. draw_prot_Q8TEK3
   184.852 prot_pool => prot_Q8TEK3  (extracellular)
   Genes: DOT1L

1417. draw_prot_Q8TEM1
   205.11 prot_pool => prot_Q8TEM1  (extracellular)
   Genes: NUP210

1418. draw_prot_Q8TEQ8
   118.698 prot_pool => prot_Q8TEQ8  (extracellular)
   Genes: PIGO

1419. draw_prot_Q8TET4
   104.333 prot_pool => prot_Q8TET4  (extracellular)
   Genes: GANC

1420. draw_prot_Q8TF08
   9.0774 prot_pool => prot_Q8TF08  (extracellular)
   Genes: COX7B2

1421. draw_prot_Q8WTR2
   24.1942 prot_pool => prot_Q8WTR2  (extracellular)
   Genes: DUSP19

1422. draw_prot_Q8WTS1
   39.0953 prot_pool => prot_Q8WTS1  (extracellular)
   Genes: ABHD5

1423. draw_prot_Q8WTS6
   40.7203 prot_pool => prot_Q8WTS6  (extracellular)
   Genes: ENSG00000145391

1424. draw_prot_Q8WTX9
   54.8181 prot_pool => prot_Q8WTX9  (extracellular)
   Genes: ZDHHC1

1425. draw_prot_Q8WU08
   46.3687 prot_pool => prot_Q8WU08  (extracellular)
   Genes: STK32A

1426. draw_prot_Q8WUD6
   45.0966 prot_pool => prot_Q8WUD6  (extracellular)
   Genes: CHPT1

1427. draw_prot_Q8WUK0
   22.8434 prot_pool => prot_Q8WUK0  (extracellular)
   Genes: PTPMT1

1428. draw_prot_Q8WUM0
   128.978 prot_pool => prot_Q8WUM0  (extracellular)
   Genes: NUP133

1429. draw_prot_Q8WUY8
   21.6503 prot_pool => prot_Q8WUY8  (extracellular)
   Genes: NAT14

1430. draw_prot_Q8WVB3
   53.7894 prot_pool => prot_Q8WVB3  (extracellular)
   Genes: HEXD

1431. draw_prot_Q8WVQ1
   44.8391 prot_pool => prot_Q8WVQ1  (extracellular)
   Genes: CANT1

1432. draw_prot_Q8WVX9
   59.3561 prot_pool => prot_Q8WVX9  (extracellular)
   Genes: FAR1

1433. draw_prot_Q8WVY7
   36.8042 prot_pool => prot_Q8WVY7  (extracellular)
   Genes: UBLCP1

1434. draw_prot_Q8WXE1
   85.8373 prot_pool => prot_Q8WXE1  (extracellular)
   Genes: ENSG00000164053

1435. draw_prot_Q8WYL5
   115.51 prot_pool => prot_Q8WYL5  (extracellular)
   Genes: SSH1

1436. draw_prot_Q8WYP5
   252.496 prot_pool => prot_Q8WYP5  (extracellular)
   Genes: AHCTF1

1437. draw_prot_Q8WZ04
   32.1547 prot_pool => prot_Q8WZ04  (extracellular)
   Genes: LRRC51

1438. draw_prot_Q8WZA1
   75.2513 prot_pool => prot_Q8WZA1  (extracellular)
   Genes: POMGNT1

1439. draw_prot_Q92185
   40.5187 prot_pool => prot_Q92185  (extracellular)
   Genes: ST8SIA1

1440. draw_prot_Q92506
   26.9736 prot_pool => prot_Q92506  (extracellular)
   Genes: HSD17B8

1441. draw_prot_Q92521
   65.0558 prot_pool => prot_Q92521  (extracellular)
   Genes: PIGB

1442. draw_prot_Q92523
   87.8005 prot_pool => prot_Q92523  (extracellular)
   Genes: CPT1B

1443. draw_prot_Q92535
   33.5822 prot_pool => prot_Q92535  (extracellular)
   Genes: PIGC

1444. draw_prot_Q92539
   99.3984 prot_pool => prot_Q92539  (extracellular)
   Genes: LPIN2

1445. draw_prot_Q92551
   50.2352 prot_pool => prot_Q92551  (extracellular)
   Genes: IP6K1

1446. draw_prot_Q92562
   103.634 prot_pool => prot_Q92562  (extracellular)
   Genes: FIG4

1447. draw_prot_Q92569
   54.4478 prot_pool => prot_Q92569  (extracellular)
   Genes: PIK3R3

1448. draw_prot_Q92604
   43.0889 prot_pool => prot_Q92604  (extracellular)
   Genes: LPGAT1

1449. draw_prot_Q92621
   227.92 prot_pool => prot_Q92621  (extracellular)
   Genes: NUP205

1450. draw_prot_Q92626
   165.273 prot_pool => prot_Q92626  (extracellular)
   Genes: PXDN

1451. draw_prot_Q92630
   66.6512 prot_pool => prot_Q92630  (extracellular)
   Genes: DYRK2

1452. draw_prot_Q92643
   45.2514 prot_pool => prot_Q92643  (extracellular)
   Genes: PIGK

1453. draw_prot_Q92685
   50.126 prot_pool => prot_Q92685  (extracellular)
   Genes: ALG3

1454. draw_prot_Q92729
   162.422 prot_pool => prot_Q92729  (extracellular)
   Genes: PTPRU

1455. draw_prot_Q92781
   34.9786 prot_pool => prot_Q92781  (extracellular)
   Genes: RDH5

1456. draw_prot_Q92800
   85.2702 prot_pool => prot_Q92800  (extracellular)
   Genes: EZH1

1457. draw_prot_Q92820
   35.9639 prot_pool => prot_Q92820  (extracellular)
   Genes: GGH

1458. draw_prot_Q92871
   29.7464 prot_pool => prot_Q92871  (extracellular)
   Genes: PMM1

1459. draw_prot_Q92903
   53.3034 prot_pool => prot_Q92903  (extracellular)
   Genes: CDS1

1460. draw_prot_Q92947
   48.1268 prot_pool => prot_Q92947  (extracellular)
   Genes: GCDH

1461. draw_prot_Q93015
   31.4452 prot_pool => prot_Q93015  (extracellular)
   Genes: NAA80

1462. draw_prot_Q93050
   96.4116 prot_pool => prot_Q93050  (extracellular)
   Genes: ATP6V0A1

1463. draw_prot_Q93063
   82.2538 prot_pool => prot_Q93063  (extracellular)
   Genes: EXT2

1464. draw_prot_Q93096
   19.8149 prot_pool => prot_Q93096  (extracellular)
   Genes: PTP4A1

1465. draw_prot_Q93099
   49.9633 prot_pool => prot_Q93099  (extracellular)
   Genes: HGD

1466. draw_prot_Q969F9
   113.735 prot_pool => prot_Q969F9  (extracellular)
   Genes: HPS3

1467. draw_prot_Q969G6
   17.6229 prot_pool => prot_Q969G6  (extracellular)
   Genes: RFK

1468. draw_prot_Q969I3
   35.1008 prot_pool => prot_Q969I3  (extracellular)
   Genes: GLYATL1

1469. draw_prot_Q969K7
   23.772 prot_pool => prot_Q969K7  (extracellular)
   Genes: TMEM54

1470. draw_prot_Q969N2
   65.699 prot_pool => prot_Q969N2  (extracellular)
   Genes: PIGT

1471. draw_prot_Q969S9
   86.5999 prot_pool => prot_Q969S9  (extracellular)
   Genes: GFM2

1472. draw_prot_Q969T7
   34.3891 prot_pool => prot_Q969T7  (extracellular)
   Genes: NT5C3B

1473. draw_prot_Q969W1
   43.6329 prot_pool => prot_Q969W1  (extracellular)
   Genes: ZDHHC16

1474. draw_prot_Q969X2
   38.0674 prot_pool => prot_Q969X2  (extracellular)
   Genes: ST6GALNAC6

1475. draw_prot_Q96A05
   26.0743 prot_pool => prot_Q96A05  (extracellular)
   Genes: ATP6V1E2

1476. draw_prot_Q96AB6
   34.6769 prot_pool => prot_Q96AB6  (extracellular)
   Genes: NTAN1

1477. draw_prot_Q96AD5
   55.3156 prot_pool => prot_Q96AD5  (extracellular)
   Genes: PNPLA2

1478. draw_prot_Q96AT9
   24.9276 prot_pool => prot_Q96AT9  (extracellular)
   Genes: RPE

1479. draw_prot_Q96BR1
   57.1075 prot_pool => prot_Q96BR1  (extracellular)
   Genes: SGK3

1480. draw_prot_Q96C11
   59.9926 prot_pool => prot_Q96C11  (extracellular)
   Genes: FGGY

1481. draw_prot_Q96C23
   37.765 prot_pool => prot_Q96C23  (extracellular)
   Genes: GALM

1482. draw_prot_Q96C36
   33.637 prot_pool => prot_Q96C36  (extracellular)
   Genes: PYCR2

1483. draw_prot_Q96C45
   142.441 prot_pool => prot_Q96C45  (extracellular)
   Genes: ULK4

1484. draw_prot_Q96CD2
   22.395 prot_pool => prot_Q96CD2  (extracellular)
   Genes: PPCDC

1485. draw_prot_Q96CM8
   68.1242 prot_pool => prot_Q96CM8  (extracellular)
   Genes: ACSF2

1486. draw_prot_Q96DU7
   75.2068 prot_pool => prot_Q96DU7  (extracellular)
   Genes: ITPKC

1487. draw_prot_Q96EB6
   81.6805 prot_pool => prot_Q96EB6  (extracellular)
   Genes: SIRT1

1488. draw_prot_Q96EE3
   39.6483 prot_pool => prot_Q96EE3  (extracellular)
   Genes: SEH1L

1489. draw_prot_Q96EF0
   78.9179 prot_pool => prot_Q96EF0  (extracellular)
   Genes: MTMR8

1490. draw_prot_Q96EK6
   20.7488 prot_pool => prot_Q96EK6  (extracellular)
   Genes: GNPNAT1

1491. draw_prot_Q96EU7
   36.3816 prot_pool => prot_Q96EU7  (extracellular)
   Genes: C1GALT1C1

1492. draw_prot_Q96EY8
   27.388 prot_pool => prot_Q96EY8  (extracellular)
   Genes: MMAB

1493. draw_prot_Q96F10
   19.1549 prot_pool => prot_Q96F10  (extracellular)
   Genes: SAT2

1494. draw_prot_Q96F25
   24.1504 prot_pool => prot_Q96F25  (extracellular)
   Genes: ALG14

1495. draw_prot_Q96FL9
   64.3199 prot_pool => prot_Q96FL9  (extracellular)
   Genes: GALNT14

1496. draw_prot_Q96G03
   68.2826 prot_pool => prot_Q96G03  (extracellular)
   Genes: PGM2

1497. draw_prot_Q96G23
   44.8757 prot_pool => prot_Q96G23  (extracellular)
   Genes: CERS2

1498. draw_prot_Q96G61
   18.5587 prot_pool => prot_Q96G61  (extracellular)
   Genes: NUDT11

1499. draw_prot_Q96GA7
   34.674 prot_pool => prot_Q96GA7  (extracellular)
   Genes: SDSL

1500. draw_prot_Q96GD0
   31.698 prot_pool => prot_Q96GD0  (extracellular)
   Genes: PDXP

1501. draw_prot_Q96GD4
   39.3103 prot_pool => prot_Q96GD4  (extracellular)
   Genes: AURKB

1502. draw_prot_Q96GM1
   36.8797 prot_pool => prot_Q96GM1  (extracellular)
   Genes: PLPPR2

1503. draw_prot_Q96GP6
   92.4788 prot_pool => prot_Q96GP6  (extracellular)
   Genes: SCARF2

1504. draw_prot_Q96GR4
   30.8127 prot_pool => prot_Q96GR4  (extracellular)
   Genes: ZDHHC12

1505. draw_prot_Q96GX5
   97.3183 prot_pool => prot_Q96GX5  (extracellular)
   Genes: MASTL

1506. draw_prot_Q96GX9
   27.125 prot_pool => prot_Q96GX9  (extracellular)
   Genes: APIP

1507. draw_prot_Q96H96
   40.489 prot_pool => prot_Q96H96  (extracellular)
   Genes: COQ2

1508. draw_prot_Q96HA1
   127.72 prot_pool => prot_Q96HA1  (extracellular)
   Genes: POM121

1509. draw_prot_Q96HA8
   23.6794 prot_pool => prot_Q96HA8  (extracellular)
   Genes: NTAQ1

1510. draw_prot_Q96HN2
   66.7206 prot_pool => prot_Q96HN2  (extracellular)
   Genes: AHCYL2

1511. draw_prot_Q96HS1
   32.0043 prot_pool => prot_Q96HS1  (extracellular)
   Genes: PGAM5

1512. draw_prot_Q96HY7
   103.076 prot_pool => prot_Q96HY7  (extracellular)
   Genes: DHTKD1

1513. draw_prot_Q96I15
   48.1484 prot_pool => prot_Q96I15  (extracellular)
   Genes: SCLY

1514. draw_prot_Q96I23
   12.6546 prot_pool => prot_Q96I23  (extracellular)
   Genes: PYURF

1515. draw_prot_Q96I99
   46.5101 prot_pool => prot_Q96I99  (extracellular)
   Genes: SUCLG2

1516. draw_prot_Q96IJ6
   46.2908 prot_pool => prot_Q96IJ6  (extracellular)
   Genes: GMPPA

1517. draw_prot_Q96IX5
   6.45747 prot_pool => prot_Q96IX5  (extracellular)
   Genes: ATP5MK

1518. draw_prot_Q96J92
   134.739 prot_pool => prot_Q96J92  (extracellular)
   Genes: WNK4

1519. draw_prot_Q96KB5
   36.0847 prot_pool => prot_Q96KB5  (extracellular)
   Genes: PBK

1520. draw_prot_Q96KJ9
   20.0099 prot_pool => prot_Q96KJ9  (extracellular)
   Genes: COX4I2

1521. draw_prot_Q96KP4
   52.8779 prot_pool => prot_Q96KP4  (extracellular)
   Genes: CNDP2

1522. draw_prot_Q96KQ7
   132.37 prot_pool => prot_Q96KQ7  (extracellular)
   Genes: EHMT2

1523. draw_prot_Q96L34
   82.5191 prot_pool => prot_Q96L34  (extracellular)
   Genes: MARK4

1524. draw_prot_Q96L58
   37.1375 prot_pool => prot_Q96L58  (extracellular)
   Genes: B3GALT6

1525. draw_prot_Q96L73
   296.65 prot_pool => prot_Q96L73  (extracellular)
   Genes: NSD1

1526. draw_prot_Q96M32
   82.6575 prot_pool => prot_Q96M32  (extracellular)
   Genes: AK7

1527. draw_prot_Q96M60
   59.9548 prot_pool => prot_Q96M60  (extracellular)
   Genes: FAM227B

1528. draw_prot_Q96MI6
   30.3744 prot_pool => prot_Q96MI6  (extracellular)
   Genes: PPM1M

1529. draw_prot_Q96MM7
   69.1294 prot_pool => prot_Q96MM7  (extracellular)
   Genes: HS6ST2

1530. draw_prot_Q96N66
   52.7646 prot_pool => prot_Q96N66  (extracellular)
   Genes: MBOAT7

1531. draw_prot_Q96PD7
   43.8303 prot_pool => prot_Q96PD7  (extracellular)
   Genes: DGAT2

1532. draw_prot_Q96PE3
   109.955 prot_pool => prot_Q96PE3  (extracellular)
   Genes: INPP4A

1533. draw_prot_Q96PE7
   18.7487 prot_pool => prot_Q96PE7  (extracellular)
   Genes: MCEE

1534. draw_prot_Q96PY6
   142.827 prot_pool => prot_Q96PY6  (extracellular)
   Genes: NEK1

1535. draw_prot_Q96Q11
   50.127 prot_pool => prot_Q96Q11  (extracellular)
   Genes: TRNT1

1536. draw_prot_Q96Q15
   410.497 prot_pool => prot_Q96Q15  (extracellular)
   Genes: SMG1

1537. draw_prot_Q96RG2
   142.928 prot_pool => prot_Q96RG2  (extracellular)
   Genes: PASK

1538. draw_prot_Q96RP7
   54.1659 prot_pool => prot_Q96RP7  (extracellular)
   Genes: GAL3ST4

1539. draw_prot_Q96RP9
   83.4707 prot_pool => prot_Q96RP9  (extracellular)
   Genes: GFM1

1540. draw_prot_Q96RQ3
   80.4723 prot_pool => prot_Q96RQ3  (extracellular)
   Genes: MCCC1

1541. draw_prot_Q96RQ9
   62.8805 prot_pool => prot_Q96RQ9  (extracellular)
   Genes: IL4I1

1542. draw_prot_Q96RR4
   64.7455 prot_pool => prot_Q96RR4  (extracellular)
   Genes: CAMKK2

1543. draw_prot_Q96RU7
   39.5775 prot_pool => prot_Q96RU7  (extracellular)
   Genes: TRIB3

1544. draw_prot_Q96S38
   118.681 prot_pool => prot_Q96S38  (extracellular)
   Genes: RPS6KC1

1545. draw_prot_Q96S44
   28.1602 prot_pool => prot_Q96S44  (extracellular)
   Genes: TP53RK

1546. draw_prot_Q96S52
   61.6558 prot_pool => prot_Q96S52  (extracellular)
   Genes: PIGS

1547. draw_prot_Q96SB4
   74.3239 prot_pool => prot_Q96SB4  (extracellular)
   Genes: SRPK1

1548. draw_prot_Q96SL4
   20.9958 prot_pool => prot_Q96SL4  (extracellular)
   Genes: GPX7

1549. draw_prot_Q96SQ9
   55.8162 prot_pool => prot_Q96SQ9  (extracellular)
   Genes: CYP2S1

1550. draw_prot_Q96SZ5
   29.7508 prot_pool => prot_Q96SZ5  (extracellular)
   Genes: ADO

1551. draw_prot_Q96T66
   28.3214 prot_pool => prot_Q96T66  (extracellular)
   Genes: NMNAT3

1552. draw_prot_Q96T68
   81.8933 prot_pool => prot_Q96T68  (extracellular)
   Genes: SETDB2

1553. draw_prot_Q99259
   66.8958 prot_pool => prot_Q99259  (extracellular)
   Genes: GAD1

1554. draw_prot_Q99426
   27.3252 prot_pool => prot_Q99426  (extracellular)
   Genes: TBCB

1555. draw_prot_Q99437
   21.4061 prot_pool => prot_Q99437  (extracellular)
   Genes: ATP6V0B

1556. draw_prot_Q99447
   43.835 prot_pool => prot_Q99447  (extracellular)
   Genes: PCYT2

1557. draw_prot_Q99487
   44.035 prot_pool => prot_Q99487  (extracellular)
   Genes: PAFAH2

1558. draw_prot_Q99504
   62.6623 prot_pool => prot_Q99504  (extracellular)
   Genes: EYA3

1559. draw_prot_Q99519
   45.467 prot_pool => prot_Q99519  (extracellular)
   Genes: NEU1

1560. draw_prot_Q99538
   49.4107 prot_pool => prot_Q99538  (extracellular)
   Genes: LGMN

1561. draw_prot_Q99541
   48.0749 prot_pool => prot_Q99541  (extracellular)
   Genes: PLIN2

1562. draw_prot_Q99558
   104.041 prot_pool => prot_Q99558  (extracellular)
   Genes: MAP3K14

1563. draw_prot_Q99567
   83.5412 prot_pool => prot_Q99567  (extracellular)
   Genes: NUP88

1564. draw_prot_Q99570
   153.102 prot_pool => prot_Q99570  (extracellular)
   Genes: PIK3R4

1565. draw_prot_Q99638
   42.5471 prot_pool => prot_Q99638  (extracellular)
   Genes: RAD9A

1566. draw_prot_Q99640
   54.5212 prot_pool => prot_Q99640  (extracellular)
   Genes: PKMYT1

1567. draw_prot_Q99643
   18.6101 prot_pool => prot_Q99643  (extracellular)
   Genes: SDHC

1568. draw_prot_Q99683
   154.535 prot_pool => prot_Q99683  (extracellular)
   Genes: MAP3K5

1569. draw_prot_Q99685
   33.2612 prot_pool => prot_Q99685  (extracellular)
   Genes: MGLL

1570. draw_prot_Q99707
   140.526 prot_pool => prot_Q99707  (extracellular)
   Genes: MTR

1571. draw_prot_Q99714
   26.9229 prot_pool => prot_Q99714  (extracellular)
   Genes: HSD17B10

1572. draw_prot_Q99735
   16.6204 prot_pool => prot_Q99735  (extracellular)
   Genes: MGST2

1573. draw_prot_Q99743
   91.7902 prot_pool => prot_Q99743  (extracellular)
   Genes: NPAS2

1574. draw_prot_Q99755
   62.6328 prot_pool => prot_Q99755  (extracellular)
   Genes: PIP5K1A

1575. draw_prot_Q99757
   18.3831 prot_pool => prot_Q99757  (extracellular)
   Genes: TXN2

1576. draw_prot_Q99759
   70.8973 prot_pool => prot_Q99759  (extracellular)
   Genes: MAP3K3

1577. draw_prot_Q99798
   85.4246 prot_pool => prot_Q99798  (extracellular)
   Genes: ACO2

1578. draw_prot_Q99807
   24.2769 prot_pool => prot_Q99807  (extracellular)
   Genes: COQ7

1579. draw_prot_Q99943
   31.7163 prot_pool => prot_Q99943  (extracellular)
   Genes: AGPAT1

1580. draw_prot_Q99952
   50.4821 prot_pool => prot_Q99952  (extracellular)
   Genes: PTPN18

1581. draw_prot_Q99986
   45.4755 prot_pool => prot_Q99986  (extracellular)
   Genes: VRK1

1582. draw_prot_Q99999
   48.7638 prot_pool => prot_Q99999  (extracellular)
   Genes: GAL3ST1

1583. draw_prot_Q9BQ69
   35.5048 prot_pool => prot_Q9BQ69  (extracellular)
   Genes: MACROD1

1584. draw_prot_Q9BQG0
   148.853 prot_pool => prot_Q9BQG0  (extracellular)
   Genes: MYBBP1A

1585. draw_prot_Q9BQG2
   52.0753 prot_pool => prot_Q9BQG2  (extracellular)
   Genes: NUDT12

1586. draw_prot_Q9BQI3
   71.1057 prot_pool => prot_Q9BQI3  (extracellular)
   Genes: EIF2AK1